KBase model GCF_000196495.1: One carbon pool by folate
Organism: Aliivibrio salmonicida LFI1238
8 reactions and 5 genes.
The model file names no subsystems; reactions are grouped by the subsystem or pathway that their identifiers have in BiGG, VMH, KEGG or MetaCyc, so a group may be only a fragment of its pathway.

reaction | equation | compartment | EC | gene rule | PMID
rxn00910_c0: 5-methyltetrahydrofolate:NADP+ oxidoreductase | NADP + 5-Methyltetrahydrofolate <=> NADPH + H+ + 5-10-Methylenetetrahydrofolate | cytosol | 1.5.1.20 | VSAL_RS14470 | -
rxn00907_c0: 5,10-methylenetetrahydrofolate:NADP+ oxidoreductase | NADP + 5-10-Methylenetetrahydrofolate <=> NADPH + 5-10-Methenyltetrahydrofolate | cytosol | 1.5.1.5 | VSAL_RS11595 | -
rxn01211_c0: 5,10-Methenyltetrahydrofolate 5-hydrolase(decyclizing) | H2O + 5-10-Methenyltetrahydrofolate <=> H+ + 10-Formyltetrahydrofolate | cytosol | 3.5.4.9 | VSAL_RS11470 or VSAL_RS11595 | -
rxn00690_c0: Formate:tetrahydrofolate ligase (ADP-forming) | ATP + Formate + Tetrahydrofolate <=> ADP + Phosphate + 10-Formyltetrahydrofolate | cytosol | 6.3.4.3 | VSAL_RS11470 | -
rxn04954_c0: 5-methyltetrahydrofolate:NAD+ oxidoreductase | NAD + 5-Methyltetrahydrofolate <=> NADH + H+ + 5-10-Methylenetetrahydrofolate | cytosol | 1.5.1.20 | VSAL_RS14470 | -
rxn01653_c0: 5-Formyltetrahydrofolate cyclo-ligase (ADP-forming) | ATP + 5-Formyltetrahydrofolate => ADP + Phosphate + 5-10-Methenyltetrahydrofolate | cytosol | 6.3.3.2 | VSAL_RS13270 | -
rxn00686_c0: 5,6,7,8-Tetrahydrofolate:NADP+ oxidoreductase | NADP + Tetrahydrofolate <=> NADPH + H+ + Dihydrofolate | cytosol | 1.5.1.3 | VSAL_RS02110 | -
rxn01602_c0: Dihydrofolate:NADP+ oxidoreductase | NADP + Dihydrofolate <=> NADPH + H+ + Folate | cytosol | 1.5.1.3 | VSAL_RS02110 | -

Genes: VSAL_RS14470, VSAL_RS11595, VSAL_RS11470, VSAL_RS13270, VSAL_RS02110